A KEGG organism pathway
Organism: Serratia sp. SCBI (Prokaryotes > Bacteria > Enterobacteria > Serratia)
The steps and any description are KEGG's general ones. This genome's genes are matched to them by orthology.

Reaction sequence 1
Step 1: Acetyl-CoA <=> Acetyl phosphate. Acetyl-CoA + Orthophosphate <=> CoA + Acetyl phosphate (R00230, EC 2.3.1.8). Catalysed by phosphate acetyltransferase: SERRSCBI_16610.
Step 2: Acetyl phosphate <=> Acetate. ATP + Acetate <=> ADP + Acetyl phosphate (R00315, EC 2.7.2.1). Catalysed by acetate kinase: SERRSCBI_16605.

Reaction sequence 2 (genes listed for only part of it)
Step 1: Acetyl-CoA => Pyruvate. 2 Reduced ferredoxin + Acetyl-CoA + CO2 + 2 H+ <=> 2 Oxidized ferredoxin + Pyruvate + CoA (R01196, EC 1.2.7.1). Catalysed by pyruvate-ferredoxin/flavodoxin oxidoreductase: SERRSCBI_12230. Alternatively: Pyruvate + CoA + Oxidized flavodoxin <=> Acetyl-CoA + CO2 + Reduced flavodoxin (R10866, EC 1.2.8.1). Catalysed by pyruvate-ferredoxin/flavodoxin oxidoreductase: SERRSCBI_12230.
Step 2: Pyruvate => Phosphoenolpyruvate. ATP + Pyruvate + H2O <=> AMP + Phosphoenolpyruvate + Orthophosphate (R00199, EC 2.7.9.2). Catalysed by pyruvate, water dikinase: SERRSCBI_10335.
Step 3: Phosphoenolpyruvate => Oxaloacetate. Orthophosphate + Oxaloacetate <=> H2O + Phosphoenolpyruvate + CO2 (R00345, EC 4.1.1.31). Catalysed by phosphoenolpyruvate carboxylase: SERRSCBI_22840.
Step 4: Oxaloacetate => (S)-Malate. (S)-Malate + NAD+ <=> Oxaloacetate + NADH + H+ (R00342, EC 1.1.1.37). Catalysed by malate dehydrogenase: SERRSCBI_01890.
Step 5: (S)-Malate <=> Fumarate. (S)-Malate <=> Fumarate + H2O (R01082, EC 4.2.1.2). Catalysed by fumarate hydratase, class I: SERRSCBI_20060; fumarate hydratase, class II: fumC (SERRSCBI_10780).
Step 6: Fumarate <=> Succinate. Quinone + Succinate <=> Hydroquinone + Fumarate (R02164, EC 1.3.5.1). Catalysed by succinate dehydrogenase flavoprotein subunit: sdhA (SERRSCBI_05810); succinate dehydrogenase iron-sulfur subunit: sdhB (SERRSCBI_05815); succinate dehydrogenase cytochrome b subunit: sdhC (SERRSCBI_05800); succinate dehydrogenase membrane anchor subunit: sdhD (SERRSCBI_05805); succinate dehydrogenase flavoprotein subunit: SERRSCBI_01635; succinate dehydrogenase iron-sulfur subunit: SERRSCBI_01630; succinate dehydrogenase subunit C: SERRSCBI_01625; succinate dehydrogenase subunit D: SERRSCBI_01620.
Step 7: Succinate => Succinyl-CoA. ATP + Succinate + CoA <=> ADP + Orthophosphate + Succinyl-CoA (R00405, EC 6.2.1.5). Catalysed by succinyl-CoA synthetase alpha subunit: SERRSCBI_05835; succinyl-CoA synthetase beta subunit: sucC (SERRSCBI_05830).
Step 8: Succinyl-CoA => 2-Oxoglutarate. Reaction R01197. No gene is listed for this step.
Step 9: 2-Oxoglutarate => Isocitrate. Isocitrate + NADP+ <=> 2-Oxoglutarate + CO2 + NADPH + H+ (R00267, EC 1.1.1.42). Catalysed by isocitrate dehydrogenase: SERRSCBI_09640.
Step 10: Isocitrate => cis-Aconitate. Isocitrate <=> cis-Aconitate + H2O (R01900, EC 4.2.1.3). Catalysed by aconitate hydratase: SERRSCBI_12500; aconitate hydratase 2 / 2-methylisocitrate dehydratase: SERRSCBI_20000.
Step 11: cis-Aconitate => Citrate. Citrate <=> cis-Aconitate + H2O (R01325, EC 4.2.1.3). Catalysed by aconitate hydratase: SERRSCBI_12500; aconitate hydratase 2 / 2-methylisocitrate dehydratase: SERRSCBI_20000.
Step 12: Citrate => (3S)-Citryl-CoA. Reaction R01322. No gene is listed for this step.
Step 13: (3S)-Citryl-CoA => Oxaloacetate + Acetyl-CoA. Reaction R00354. No gene is listed for this step.

Further reactions
- Acetyl-CoA => Malonyl-CoA. ATP + Acetyl-CoA + HCO3- <=> ADP + Orthophosphate + Malonyl-CoA (R00742, EC 6.4.1.2). Catalysed by acetyl-CoA carboxylase, biotin carboxylase subunit: SERRSCBI_21160; acetyl-CoA carboxylase carboxyl transferase subunit alpha: SERRSCBI_18845; acetyl-CoA carboxylase carboxyl transferase subunit beta: SERRSCBI_16730; acetyl-CoA carboxylase biotin carboxyl carrier protein: SERRSCBI_21155.
- Acetoacetyl-CoA => Acetyl-CoA. 2 Acetyl-CoA <=> CoA + Acetoacetyl-CoA (R00238, EC 2.3.1.9). Catalysed by acetyl-CoA C-acetyltransferase: SERRSCBI_02570.
- 10-Formyltetrahydrofolate => 5,10-Methenyltetrahydrofolate. 5,10-Methenyltetrahydrofolate + H2O <=> 10-Formyltetrahydrofolate + H+ (R01655, EC 3.5.4.9). Catalysed by methylenetetrahydrofolate dehydrogenase (NADP+) / methenyltetrahydrofolate cyclohydrolase: SERRSCBI_05285.
- 5,10-Methenyltetrahydrofolate => 5,10-Methylenetetrahydrofolate. 5,10-Methylenetetrahydrofolate + NADP+ <=> 5,10-Methenyltetrahydrofolate + NADPH (R01220, EC 1.5.1.5). Catalysed by methylenetetrahydrofolate dehydrogenase (NADP+) / methenyltetrahydrofolate cyclohydrolase: SERRSCBI_05285.
- 5,10-Methylenetetrahydrofolate => 5-Methyltetrahydrofolate. 5-Methyltetrahydrofolate + NAD+ <=> 5,10-Methylenetetrahydrofolate + NADH + H+ (R07168, EC 1.5.1.54). Catalysed by methylenetetrahydrofolate reductase (NADH): metF (SERRSCBI_22845).
- Acetate => Acetyl-CoA. ATP + Acetate + CoA <=> AMP + Diphosphate + Acetyl-CoA (R00235, EC 6.2.1.1). Catalysed by acetyl-CoA synthetase: SERRSCBI_01370.

Compounds on the reference map, across all species
CO2; Pyruvate; Acetyl-CoA; 2-Oxoglutarate; Acetate; Oxaloacetate; Succinate; Glyoxylate; Formate; Phosphoenolpyruvate; Malonyl-CoA; Succinyl-CoA; Propanoyl-CoA; Tetrahydrofolate; Fumarate; 5,10-Methylenetetrahydrofolate; (S)-Malate; Citrate; 3-Oxopropanoate; Acetyl phosphate; Succinate semialdehyde; 10-Formyltetrahydrofolate; CO; HCO3-; Isocitrate; Acetoacetyl-CoA; cis-Aconitate; 5-Methyltetrahydrofolate; 5,10-Methenyltetrahydrofolate; (3S)-Citryl-CoA; (S)-Methylmalonyl-CoA; Crotonoyl-CoA; Propenoyl-CoA; 4-Hydroxybutanoic acid; (3S)-Citramalyl-CoA; 3-Hydroxypropanoate; (S)-3-Hydroxybutanoyl-CoA; (R)-Methylmalonyl-CoA; L-Malyl-CoA; 3-Hydroxypropionyl-CoA; L-erythro-3-Methylmalyl-CoA; 2-Methylfumaryl-CoA; 4-Hydroxybutyryl-CoA; 3-Methylfumaryl-CoA

Name of this pathway: Carbon fixation pathways in prokaryotes - Serratia sp. SCBI
KEGG pathway sers00720
Class: Metabolism > Energy metabolism

Carbon fixation is an important pathway for autotrophs living in various environments. Plants and cyanobacteria fix CO2 as organic compounds using solar energy mainly by the reductive pentose phosphate cycle (also called Calvin cycle, Calvin-Benson cycle, or Calvin-Benson-Bassham cycle). There are, at least, five additional carbon fixation pathways known to exist in autotrophic bacteria and archaea, which differ in reducing compounds, energy source, and oxygen sensitivity of enzymes. (i) The reductive citric acid cycle (Arnon-Buchanan cycle) is found in microaerophiles and anaerobes, such as green sulfur bacteria. In one complete turn of this cycle, four molecules of CO2 are fixed by the enzymes that are sensitive to oxygen, resulting in the production of one molecule of oxaloacetate, which is itself an intermediate of the cycle. (ii) The reductive acetyl-CoA pathway (Wood-Ljungdahl pathway) is found in strictly anaerobic bacteria and archaea (Proteobacteria, Planctomycetes, Spirochaetes, and Euryarchaeota), some of which are methane-forming. A bifunctional enzyme, carbon monoxide dehydrogenase/acetyl-CoA synthase, catalyzes the reactions from CO2 to CO and from CO2 to a methyl group, and then to generate acetyl-CoA. (iii) The 3-hydroxypropionate bicycle is found in some green non-sulphur bacteria of the family Chloroflexaceae. In one complete turn of this bicycle, three molecules of bicarbonate are converted into one molecule of pyruvate. In addition, this bicycle provides the secondary benefit of useful intermediates for biosynthesis: acetyl-CoA, glyoxylate, and succinyl-CoA. (iv) The hydroxypropionate-hydroxybutyrate cycle is found in aerobic Crenarchaeota, Acidianus, Metallosphaera, and Sulfolobales. Some of the intermediates and the carboxylation reactions are the same as in the 3-hydroxypropionate bicycle. One complete turn of this cycle generates two molecules of acetyl-CoA, one of which is reutilized in the the cycle and the other is removed for cell material biosynthesis. (v) The dicarboxylate-hydroxybutyrate cycle was named after its intermediates: succinate (a kind of dicarboxylate) and hydroxybutyrate. This cycle has been found only in Ignicoccus hospitals, a strictly anaerobic hyperthermophilic archaea. Recent genome study suggests that this cycle may exist in Desulfurococcales (to which Ignicoccus belongs) and Thermoproteales (a taxon close to the origin of archaea). The first half of the cycle, from acetyl-CoA to succinate-CoA, corresponds to the reductive citric acid cycle and the latter half of the cycle, from succinate-CoA to two molecules of acetyl-CoA, corresponds to the hydroxypropionate-hydroxybutyrate cycle.

Modules complete in this genome
- Phosphate acetyltransferase-acetate kinase pathway, acetyl-CoA => acetate (M00579)

Related pathways
- Carbon fixation by Calvin cycle
